Cardiolipin Biosynthesis CL(12:0/i-14:0/i-18:0/18:2(9Z,11Z)) (SMP0193823)

Organism: Homo sapiens
Category: Metabolite Pathway / Metabolic

Description
Cardiolipin (CL) is an important component of the inner mitochondrial membrane where it constitutes about 20% of the total lipid composition. It is essential for the optimal function of numerous enzymes that are involved in mitochondrial energy metabolism (Wikipedia). Cardiolipin biosynthesis occurs mainly in the mitochondria, but there also exists an alternative synthesis route for CDP-diacylglycerol that takes place in the endoplasmic reticulum. This second route may supplement this pathway. All membrane-localized enzymes are coloured dark green in the image. First, dihydroxyacetone phosphate (or glycerone phosphate) from glycolysis is used by the cytosolic enzyme glycerol-3-phosphate dehydrogenase [NAD(+)] to synthesize sn-glycerol 3-phosphate. Second, the mitochondrial outer membrane enzyme glycerol-3-phosphate acyltransferase esterifies an acyl-group to the sn-1 position of sn-glycerol 3-phosphate to form 1-acyl-sn-glycerol 3-phosphate (lysophosphatidic acid or LPA). Third, the enzyme 1-acyl-sn-glycerol-3-phosphate acyltransferase converts LPA into phosphatidic acid (PA or 1,2-diacyl-sn-glycerol 3-phosphate) by esterifying an acyl-group to the sn-2 position of the glycerol backbone. PA is then transferred to the inner mitochondrial membrane to continue cardiolipin synthesis. Fourth, magnesium-dependent phosphatidate cytidylyltransferase catalyzes the conversion of PA into CDP-diacylglycerol. Fifth, CDP-diacylglycerol--glycerol-3-phosphate 3-phosphatidyltransferase synthesizes phosphatidylglycerophosphate (PGP). Sixth, phosphatidylglycerophosphatase and protein-tyrosine phosphatase dephosphorylates PGP to form phosphatidylglycerol (PG). Last, cardiolipin synthase catalyzes the synthesis of cardiolipin by transferring a phosphatidyl group from a second CDP-diacylglycerol to PG. It requires a divalent metal cation cofactor.

Reactions among these elements
1. Dihydroxyacetone phosphate + NADH => Glycerol 3-phosphate + NAD; catalyst: Glycerol-3-phosphate dehydrogenase [NAD(+)], cytoplasmic (GPD1)
2. Lauroyl-CoA + Glycerol 3-phosphate => Coenzyme A + LysoPA(12:0/0:0); catalyst: Glycerol-3-phosphate acyltransferase (GPAM), glycerol-3-phosphate acyltransferase

Proteins
Glycerol-3-phosphate dehydrogenase [NAD(+)], cytoplasmic (GPD1, P21695); 1-Acyl-sn-glycerol-3-phosphate acyltransferase epsilon (AGPAT5, Q9NUQ2); Phosphatidate cytidylyltransferase 2 (CDS2, O95674); CDP-diacylglycerol--glycerol-3-phosphate 3-phosphatidyltransferase, mitochondrial (PGS1, Q32NB8); Phosphatidylglycerophosphatase and protein-tyrosine phosphatase 1 (PTPMT1, Q8WUK0); Cardiolipin synthase (CRLS1, Q9UJA2); Glycerol-3-phosphate acyltransferase

Genes in the diagram
GPAM

Metabolites
CDP-DG(i-18:0/18:2(9Z,11Z)); Coenzyme A; Cytidine monophosphate; Cytidine triphosphate; Dihydroxyacetone phosphate; Glycerol 3-phosphate; Hydrogen Ion; Isotetradecanoyl-CoA; Lauroyl-CoA; LysoPA(12:0/0:0); NAD; NADH; PG(16:0/16:0); Phosphate; Pyrophosphate; Water

References
PMID 16678169, PMID 21173190, PMID 22409430, PMID 16460752, PMID 24549054, PMID 7772607, PMID 14702039, PMID 17974005